Styrene degradation in Xanthomonas axonopodis pv. citrumelo F1
Subsystem of Path2Models BMID000000140225, a genome-scale metabolic model of Xanthomonas axonopodis pv. citrumelo F1. It holds 4 reactions and 5 genes.
The model assigns no subsystems; reactions are grouped by the KEGG pathway of their KEGG reaction, so a group may be only a fragment of its pathway. Arrows are two-way because the pipeline did not curate directions.

1. 4-Maleylacetoacetate cis-trans-isomerase (MNXR3379_i), EC 5.2.1.2
   4-maleylacetoacetate <-> 4-fumarylacetoacetate(2-)  (intracellular)
   Genes: XACM_3508

2. 4-fumarylacetoacetate fumarylhydrolase (MNXR2339_i), EC 3.7.1.2
   H2O + 4-fumarylacetoacetate(2-) <-> H(+) + acetoacetate + fumarate(2-)  (intracellular)
   Genes: XACM_3509

3. Homogentisate:oxygen 1,2-oxidoreductase (decyclizing) (MNXR2959_i), EC 1.13.11.5
   H(+) + 4-maleylacetoacetate <-> homogentisate + dioxygen  (intracellular)
   Genes: XACM_0447

4. R05509 (MNXR16161_i), EC 2.8.3.12
   acetate + acryloyl-CoA(4-) <-> acrylate + acetyl-CoA(4-)  (intracellular)
   Genes: XACM_0352 or XACM_0353

Genes: XACM_3508, XACM_0447, XACM_3509, XACM_0352, XACM_0353